One subsystem of panAsp_v3 (panAsp-GEM), a genome-scale metabolic model of Aspergillus: 15 reactions and 24 genes.

reaction | equation | compartment | EC | gene rule | PMID
Phosphoglucomutase | alpha-D-glucose 6-phosphate <-> alpha-D-glucose 1-phosphate | cytoplasm | 5.4.2.2 | cluster_1939 or cluster_3921 or cluster_4723 | -
UDP glucose pyrophosphorylase | alpha-D-glucose 1-phosphate + UTP <-> diphosphate + UDP-glucose | cytoplasm | 2.7.7.9 | cluster_5066 | -
UDP-glucose 4-epimerase | UDP-D-galactose <-> UDP-glucose | cytoplasm | 5.1.3.2 | cluster_11350 or cluster_9311 or cluster_9789 | -
UTP-galactose-1-phosphate uridylyltransferase | alpha-D-galactose 1-phosphate + UDP-glucose <-> alpha-D-glucose 1-phosphate + UDP-D-galactose | cytoplasm | 2.7.7.12 | cluster_11088 | -
UTP-galactose-1-phosphate uridylyltransferase | alpha-D-galactose 1-phosphate + UTP <-> diphosphate + UDP-D-galactose | cytoplasm | 2.7.7.10 | cluster_11088 | -
Alpha-galactosidase | H2O + melibiose -> D-galactose + alpha-D-glucose | cytoplasm | 3.2.1.22 | cluster_1210 or cluster_4117 | -
Aldehyde reductase | D-galactose + NADPH <-> galactitol + NADP(+) | cytoplasm | 1.1.1.21 | cluster_10698 or cluster_11906 or cluster_12786 or cluster_315 | -
Galactokinase | ATP + D-galactose -> ADP + alpha-D-galactose 1-phosphate | cytoplasm | 2.7.1.6 | cluster_7081 | -
Galactose oxidase | D-galactose + oxygen -> D-galactonate + hydrogen peroxide | cytoplasm | 1.1.3.9 | cluster_3885 or cluster_4504 | -
Beta-fructofuranosidase | H2O + sucrose -> D-fructose + alpha-D-glucose | extracellular | 3.2.1.26 | cluster_3333 | -
Beta-fructofuranosidase | H2O + raffinose -> D-fructose + melibiose | extracellular | 3.2.1.26 | cluster_3333 | -
Alpha-galactosidase | H2O + melibiose -> D-galactose + alpha-D-glucose | extracellular | 3.2.1.22 | cluster_3846 or cluster_4882 or cluster_7171 | -
Tagatose kinase | ATP + tagatose <-> ADP + tagatose 6-phosphate | cytoplasm | 2.7.1.101 | - | -
Phosphofructokinase | ATP + tagatose 6-phosphate <-> ADP + D-tagatofuranose 1,6-bisphosphate | cytoplasm | 2.7.1.11 | cluster_3556 | -
Tagatose-bisphosphate aldolase | D-tagatofuranose 1,6-bisphosphate <-> D-glyceraldehyde 3-phosphate + glycerone phosphate | cytoplasm | 4.1.2.40 | cluster_1039 or cluster_11974 | -

Genes: cluster_10698, cluster_11906, cluster_12786, cluster_315, cluster_7081, cluster_11088, cluster_11350, cluster_9311, cluster_9789, cluster_5066, cluster_1939, cluster_3921, cluster_4723, cluster_1210, cluster_4117, cluster_3846, cluster_4882, cluster_7171, cluster_3333, cluster_3885, cluster_4504, cluster_1039, cluster_11974, cluster_3556

Subsystem: Galactose/Galactitol metabolism